# Biosynthesis of secondary metabolites - Sodalis praecaptivus (part 2 of 3)
KEGG pathway sod01110
Organism: Sodalis praecaptivus (Prokaryotes > Bacteria > Enterobacteria > Sodalis)
Derived from the reference map by orthology, which does not show that the pathway is active here.

Trehalose biosynthesis, D-glucose-1P => trehalose (module M00565, complete in this genome):
1. D-Glucose 1-phosphate <=> ADP-glucose. ATP + D-Glucose 1-phosphate <=> Diphosphate + ADP-glucose (R00948, EC 2.7.7.27). Catalysed by glucose-1-phosphate adenylyltransferase: glgC (Sant_0352).
2. ADP-glucose <=> Amylose. ADP-glucose + Amylose <=> ADP + Amylose (R02421, EC 2.4.1.21). Catalysed by starch synthase: glgA (Sant_0353).
3. Amylose <=> Starch (R02110, EC 2.4.1.18). Catalysed by 1,4-alpha-glucan branching enzyme: glgB (Sant_0350).
4. Starch <=> Maltodextrin. Starch + n H2O <=> (n+1) Maltodextrin (R11261, EC 3.2.1.68). Catalysed by isoamylase: glgX2 (Sant_0969).
5. Maltodextrin <=> 1-alpha-D-[(1->4)-alpha-D-Glucosyl](n-1)-alpha-D-glucopyranoside (R01824, EC 5.4.99.15). Catalysed by (1->4)-alpha-D-glucan 1-alpha-D-glucosylmutase: Sant_P0216.
6. 1-alpha-D-[(1->4)-alpha-D-Glucosyl](n-1)-alpha-D-glucopyranoside <=> alpha,alpha-Trehalose. 1-alpha-D-[(1->4)-alpha-D-Glucosyl](n-1)-alpha-D-glucopyranoside + H2O <=> alpha,alpha-Trehalose + Maltodextrin (R11256, EC 3.2.1.141). Catalysed by maltooligosyltrehalose trehalohydrolase: treZ (Sant_P0217).

Pantothenate biosynthesis, valine/L-aspartate => pantothenate (module M00119, complete in this genome):
1. L-Valine <=> 3-Methyl-2-oxobutanoic acid. Reaction R01214 (ilvE), as in step 5 of module M00019.
2. 3-Methyl-2-oxobutanoic acid <=> 2-Dehydropantoate. 5,10-Methylenetetrahydrofolate + 3-Methyl-2-oxobutanoic acid + H2O <=> Tetrahydrofolate + 2-Dehydropantoate (R01226, EC 2.1.2.11). Catalysed by 3-methyl-2-oxobutanoate hydroxymethyltransferase: panB (Sant_3309).
3. 2-Dehydropantoate <=> (R)-Pantoate. (R)-Pantoate + NADP+ <=> 2-Dehydropantoate + NADPH + H+ (R02472, EC 1.1.1.169). Catalysed by 2-dehydropantoate 2-reductase: Sant_0517, Sant_2226, panE (Sant_3012).
4. New starting compound: L-Aspartate <=> beta-Alanine. L-Aspartate <=> beta-Alanine + CO2 (R00489, EC 4.1.1.11). Catalysed by aspartate 1-decarboxylase: panD (Sant_3311).
5. (R)-Pantoate + beta-Alanine <=> Pantothenate. ATP + (R)-Pantoate + beta-Alanine <=> AMP + Diphosphate + Pantothenate (R02473, EC 6.3.2.1). Catalysed by pantoate--beta-alanine ligase: panC (Sant_3310).

Leucine biosynthesis, 2-oxoisovalerate => 2-oxoisocaproate (module M00432, complete in this genome):
1. 3-Methyl-2-oxobutanoic acid + Acetyl-CoA <=> alpha-Isopropylmalate. alpha-Isopropylmalate + CoA <=> Acetyl-CoA + 3-Methyl-2-oxobutanoic acid + H2O (R01213, EC 2.3.3.13). Catalysed by 2-isopropylmalate synthase: leuA (Sant_3366).
2. alpha-Isopropylmalate <=> (2R,3S)-3-Isopropylmalate. alpha-Isopropylmalate <=> 2-Isopropylmaleate + H2O (R03968, EC 4.2.1.33). Catalysed by 3-isopropylmalate/(R)-2-methylmalate dehydratase large subunit: leuC (Sant_3368); 3-isopropylmalate/(R)-2-methylmalate dehydratase small subunit: leuD (Sant_3369). Then: (2R,3S)-3-Isopropylmalate <=> 2-Isopropylmaleate + H2O (R04001, EC 4.2.1.33). Catalysed by 3-isopropylmalate/(R)-2-methylmalate dehydratase large subunit: leuC; 3-isopropylmalate/(R)-2-methylmalate dehydratase small subunit: leuD.
3. (2R,3S)-3-Isopropylmalate => 4-Methyl-2-oxopentanoate. (2R,3S)-3-Isopropylmalate + NAD+ <=> (2S)-2-Isopropyl-3-oxosuccinate + NADH + H+ (R04426, EC 1.1.1.85). Catalysed by 3-isopropylmalate dehydrogenase: leuB (Sant_3367). Then: 4-Methyl-2-oxopentanoate + CO2 <=> (2S)-2-Isopropyl-3-oxosuccinate (R01652). Non-enzymatic.

Phenylalanine biosynthesis, chorismate => phenylpyruvate => phenylalanine (module M00024, complete in this genome):
1. Chorismate <=> Prephenate (R01715, EC 5.4.99.5). Catalysed by chorismate mutase: Sant_P0338; chorismate mutase / prephenate dehydratase: pheA (Sant_3175); chorismate mutase / prephenate dehydrogenase: tyrA (Sant_3176).
2. Prephenate <=> Phenylpyruvate. Prephenate <=> Phenylpyruvate + H2O + CO2 (R01373, EC 4.2.1.51, 4.2.1.91). Catalysed by cyclohexadienyl dehydratase: pheC (Sant_1041); chorismate mutase / prephenate dehydratase: pheA.
3. Phenylpyruvate <=> L-Phenylalanine. L-Phenylalanine + 2-Oxoglutarate <=> Phenylpyruvate + L-Glutamate (R00694, EC 2.6.1.1, 2.6.1.57, 2.6.1.9). Catalysed by aspartate aminotransferase: Sant_1553, aatA (Sant_1761), Sant_3093; aspartate aminotransferase: aspC (Sant_2614); histidinol-phosphate aminotransferase: Sant_0040, hisC; aromatic-amino-acid transaminase: tyrB (Sant_3864).

Cysteine biosynthesis, serine => cysteine (module M00021, complete in this genome):
1. L-Serine <=> O-Acetyl-L-serine. L-Serine + Acetyl-CoA <=> O-Acetyl-L-serine + CoA (R00586, EC 2.3.1.30). Catalysed by serine O-acetyltransferase: cysE (Sant_3993).
2. O-Acetyl-L-serine + Hydrogen sulfide <=> L-Cysteine. O-Acetyl-L-serine + Hydrogen sulfide <=> L-Cysteine + Acetate (R00897, EC 2.5.1.47). Catalysed by cysteine synthase: Sant_0193, cysK (Sant_1243), Sant_2993.

C10-C20 isoprenoid biosynthesis, bacteria (module M00364, complete in this genome):
1. Dimethylallyl diphosphate + Isopentenyl diphosphate <=> Geranyl diphosphate. Dimethylallyl diphosphate + Isopentenyl diphosphate <=> Diphosphate + Geranyl diphosphate (R01658, EC 2.5.1.1). Catalysed by farnesyl diphosphate synthase: ispA (Sant_3016).
2. Geranyl diphosphate + Isopentenyl diphosphate <=> trans,trans-Farnesyl diphosphate. Geranyl diphosphate + Isopentenyl diphosphate <=> Diphosphate + trans,trans-Farnesyl diphosphate (R02003, EC 2.5.1.10). Catalysed by farnesyl diphosphate synthase: ispA.
3. trans,trans-Farnesyl diphosphate + Isopentenyl diphosphate <=> Geranylgeranyl diphosphate. Reaction R02061. No gene is listed for this step.

Lysine biosynthesis, DAP aminotransferase pathway, aspartate => lysine (module M00527, partly present):
1. L-Aspartate <=> 4-Phospho-L-aspartate. Reaction R00480 (lysC, thrA, metL), as in step 1 of module M00018.
2. 4-Phospho-L-aspartate <=> L-Aspartate 4-semialdehyde. Reaction R02291 (asd), as in step 2 of module M00018.
3. L-Aspartate 4-semialdehyde <=> (2S,4S)-4-Hydroxy-2,3,4,5-tetrahydrodipicolinate. L-Aspartate 4-semialdehyde + Pyruvate <=> (2S,4S)-4-Hydroxy-2,3,4,5-tetrahydrodipicolinate + H2O (R10147, EC 4.3.3.7). Catalysed by 4-hydroxy-tetrahydrodipicolinate synthase: Sant_0311, Sant_0834, dapA (Sant_1210), Sant_2370.
4. (2S,4S)-4-Hydroxy-2,3,4,5-tetrahydrodipicolinate <=> 2,3,4,5-Tetrahydrodipicolinate. 2,3,4,5-Tetrahydrodipicolinate + NAD+ + H2O <=> (2S,4S)-4-Hydroxy-2,3,4,5-tetrahydrodipicolinate + NADH + H+ (R04198, EC 1.17.1.8). Catalysed by 4-hydroxy-tetrahydrodipicolinate reductase: dapB (Sant_3391). Alternatively: 2,3,4,5-Tetrahydrodipicolinate + NADP+ + H2O <=> (2S,4S)-4-Hydroxy-2,3,4,5-tetrahydrodipicolinate + NADPH + H+ (R04199, EC 1.17.1.8). Catalysed by 4-hydroxy-tetrahydrodipicolinate reductase: dapB.
5. 2,3,4,5-Tetrahydrodipicolinate <=> LL-2,6-Diaminoheptanedioate. Reaction R07613. No gene is listed for this step.
6. LL-2,6-Diaminoheptanedioate <=> meso-2,6-Diaminoheptanedioate (R02735, EC 5.1.1.7). Catalysed by diaminopimelate epimerase: dapF (Sant_0330).
7. meso-2,6-Diaminoheptanedioate <=> L-Lysine. meso-2,6-Diaminoheptanedioate <=> L-Lysine + CO2 (R00451, EC 4.1.1.20). Catalysed by diaminopimelate decarboxylase: lysA (Sant_0839).

Ornithine-ammonia cycle (module M00978, partly present):
1. Ammonia <=> L-Glutamine. ATP + L-Glutamate + Ammonia <=> ADP + Orthophosphate + L-Glutamine (R00253, EC 6.3.1.2). Catalysed by glutamine synthetase: Sant_0962, glnA (Sant_4075).
2. L-Glutamine <=> Carbamoyl phosphate. 2 ATP + L-Glutamine + HCO3- + H2O <=> 2 ADP + Orthophosphate + L-Glutamate + Carbamoyl phosphate (R00575, EC 6.3.5.5). Catalysed by carbamoyl-phosphate synthase large subunit: carB (Sant_3389); carbamoyl-phosphate synthase small subunit: carA (Sant_3390).
3. Carbamoyl phosphate <=> L-Citrulline. Carbamoyl phosphate + L-Ornithine <=> Orthophosphate + L-Citrulline (R01398, EC 2.1.3.3). Catalysed by ornithine carbamoyltransferase: argI (Sant_3829).
4. L-Citrulline <=> N-(L-Arginino)succinate. ATP + L-Citrulline + L-Aspartate <=> AMP + Diphosphate + N-(L-Arginino)succinate (R01954, EC 6.3.4.5). Catalysed by argininosuccinate synthase: argG (Sant_2433).
5. N-(L-Arginino)succinate <=> L-Arginine. N-(L-Arginino)succinate <=> Fumarate + L-Arginine (R01086, EC 4.3.2.1). Catalysed by argininosuccinate lyase: Sant_0672, argH (Sant_3955).
6. L-Arginine <=> CO2 + Ammonia. Reaction R13308. No gene is listed for this step.

Glyoxylate cycle (module M00012, partly present):
1. Acetyl-CoA + Oxaloacetate <=> Citrate. Citrate + CoA <=> Acetyl-CoA + H2O + Oxaloacetate (R00351, EC 2.3.3.1). Catalysed by citrate synthase: gltA (Sant_2776), Sant_4037.
2. Citrate <=> cis-Aconitate. Citrate <=> cis-Aconitate + H2O (R01325, EC 4.2.1.3). Catalysed by aconitate hydratase: acnA (Sant_1868); aconitate hydratase 2 / 2-methylisocitrate dehydratase: acnB (Sant_3323).
3. cis-Aconitate <=> Isocitrate. Isocitrate <=> cis-Aconitate + H2O (R01900, EC 4.2.1.3). Catalysed by aconitate hydratase: acnA; aconitate hydratase 2 / 2-methylisocitrate dehydratase: acnB.
4. Isocitrate <=> Glyoxylate. Reaction R00479. No gene is listed for this step.
5. Acetyl-CoA + Glyoxylate => (S)-Malate. Reaction R00472 or R00473 then R10612. No gene is listed for this step.
6. (S)-Malate <=> Oxaloacetate. (S)-Malate + NAD+ <=> Oxaloacetate + NADH + H+ (R00342, EC 1.1.1.37). Catalysed by malate dehydrogenase: mdh (Sant_3475).

dTDP-L-Rha biosynthesis, Glc-1P => dTDP-L-Rha (module M00793, partly present):
1. D-Glucose 1-phosphate <=> dTDP-glucose. dTTP + D-Glucose 1-phosphate <=> Diphosphate + dTDP-glucose (R02328, EC 2.7.7.24). Catalysed by glucose-1-phosphate thymidylyltransferase: rffH (Sant_0294).
2. dTDP-glucose <=> dTDP-4-oxo-6-deoxy-D-glucose. dTDP-glucose <=> dTDP-4-oxo-6-deoxy-D-glucose + H2O (R06513, EC 4.2.1.46). Catalysed by dTDP-glucose 4,6-dehydratase: rffG (Sant_0293).
3. dTDP-4-oxo-6-deoxy-D-glucose <=> dTDP-4-dehydro-beta-L-rhamnose. Reaction R06514. No gene is listed for this step.
4. dTDP-4-dehydro-beta-L-rhamnose <=> dTDP-L-rhamnose. Reaction R02777. No gene is listed for this step.

Further reactions:
- trans-Anhydromevalonate 5-phosphate <=> Isopentenyl phosphate. trans-Anhydromevalonate 5-phosphate <=> Isopentenyl phosphate + CO2 (R12895, EC 4.1.1.126). Catalysed by flavin prenyltransferase: ubiX1, ubiX2.
- 2-Phosphoglycolate <=> Glycolate. 2-Phosphoglycolate + H2O <=> Glycolate + Orthophosphate (R01334, EC 3.1.3.18). Catalysed by phosphoglycolate phosphatase: gph (Sant_0388).
- Hydrogen peroxide <=> Oxygen. 2 Hydrogen peroxide <=> Oxygen + 2 H2O (R00009, EC 1.11.1.6). Catalysed by catalase: katA (Sant_0531), katE (Sant_2093).
- Glycine <=> L-Serine. 5,10-Methylenetetrahydrofolate + Glycine + H2O <=> Tetrahydrofolate + L-Serine (R00945, EC 2.1.2.1). Catalysed by glycine hydroxymethyltransferase: glyA (Sant_1118).
- Hydroxypyruvate <=> D-Glycerate. D-Glycerate + NAD+ <=> Hydroxypyruvate + NADH + H+ (R01388, EC 1.1.1.81). Catalysed by glyoxylate/hydroxypyruvate/2-ketogluconate reductase: Sant_0094; glyoxylate/hydroxypyruvate reductase: Sant_2202.
- Hydroxypyruvate <=> D-Glycerate. D-Glycerate + NADP+ <=> Hydroxypyruvate + NADPH + H+ (R01392, EC 1.1.1.79, 1.1.1.81). Catalysed by glyoxylate/hydroxypyruvate/2-ketogluconate reductase: Sant_0094; glyoxylate/hydroxypyruvate reductase: Sant_2202.
- Glycine <=> Ammonia. Glycine + Tetrahydrofolate + NAD+ <=> 5,10-Methylenetetrahydrofolate + Ammonia + CO2 + NADH + H+ (R01221, EC 1.4.1.27). Catalysed by glycine cleavage system P protein (glycine dehydrogenase): gcvP (Sant_0781); dihydrolipoyl dehydrogenase: lpdA (Sant_3326); glycine cleavage system T protein (aminomethyltransferase): gcvT (Sant_0779); glycine cleavage system H protein: gvcH (Sant_0780).
- 3,4-Dihydroxy-L-phenylalanine <=> 4,5-seco-Dopa. 3,4-Dihydroxy-L-phenylalanine + Oxygen <=> 4,5-seco-Dopa (R08836, EC 1.13.11.-). Catalysed by 4,5-DOPA dioxygenase extradiol: Sant_3612.
- D-Fructose 6-phosphate <=> D-Mannose 6-phosphate. D-Mannose 6-phosphate <=> D-Fructose 6-phosphate (R00772, EC 5.3.1.8). Catalysed by mannose-6-phosphate isomerase: manA (Sant_2006).
- D-Mannose 6-phosphate <=> D-Mannose 1-phosphate (R01818, EC 5.4.2.8). Catalysed by phosphomannomutase: manB (Sant_1467).
- D-Mannose 1-phosphate <=> GDP-mannose. GTP + D-Mannose 1-phosphate <=> Diphosphate + GDP-mannose (R00885, EC 2.7.7.13). Catalysed by mannose-1-phosphate guanylyltransferase: manC2 (Sant_1466).
- Anthraniloyl-CoA <=> 2-Methylquinolin-4-ol. Anthraniloyl-CoA + 2 Malonyl-CoA <=> 2-Methylquinolin-4-ol + 3 CO2 + 3 CoA (R12049, EC 2.3.1.-). Catalysed by acyl carrier protein: acpP (Sant_2477), acpM (Sant_3180).
- Indoleglycerol phosphate <=> Indole. Indoleglycerol phosphate <=> Indole + D-Glyceraldehyde 3-phosphate (R02340, EC 4.2.1.20). Catalysed by tryptophan synthase alpha chain: trpA; tryptophan synthase beta chain: trpB.
- L-Methionine <=> S-Adenosyl-L-methionine. Orthophosphate + Diphosphate + S-Adenosyl-L-methionine <=> ATP + L-Methionine + H2O (R00177, EC 2.5.1.6). Catalysed by S-adenosylmethionine synthetase: metK (Sant_0760), Sant_2136.
- Phosphoenolpyruvate <=> 3-Phosphonopyruvate (R00661, EC 5.4.2.9). Catalysed by phosphoenolpyruvate phosphomutase: pepM (Sant_3984).
- Prephenate <=> L-Arogenate. Oxaloacetate + L-Arogenate <=> L-Aspartate + Prephenate (R01731, EC 2.6.1.57). Catalysed by aromatic-amino-acid transaminase: tyrB.
- L-Arogenate <=> L-Phenylalanine. L-Arogenate <=> L-Phenylalanine + H2O + CO2 (R00691, EC 4.2.1.51, 4.2.1.91). Catalysed by cyclohexadienyl dehydratase: pheC; chorismate mutase / prephenate dehydratase: pheA.
- L-Lysine <=> Cadaverine. L-Lysine <=> Cadaverine + CO2 (R00462, EC 4.1.1.18). Catalysed by lysine decarboxylase: ldcC (Sant_0913).
- L-Glutamate + L-Cysteine => gamma-L-Glutamyl-L-cysteine. ATP + L-Glutamate + L-Cysteine <=> ADP + Orthophosphate + gamma-L-Glutamyl-L-cysteine (R00894, EC 6.3.2.2). Catalysed by glutamate---cysteine ligase: gshA (Sant_3218).
- trans,trans-Farnesyl diphosphate <=> di-trans,poly-cis-Undecaprenyl diphosphate. trans,trans-Farnesyl diphosphate + 8 Isopentenyl diphosphate <=> di-trans,poly-cis-Undecaprenyl diphosphate + 8 Diphosphate (R06447, EC 2.5.1.31). Catalysed by undecaprenyl diphosphate synthase: uppS (Sant_0901).
- trans,trans-Farnesyl diphosphate <=> all-trans-Octaprenyl diphosphate. trans,trans-Farnesyl diphosphate + 5 Isopentenyl diphosphate <=> all-trans-Octaprenyl diphosphate + 5 Diphosphate (R09248, EC 2.5.1.90). Catalysed by octaprenyl-diphosphate synthase: ispB (Sant_3471).
- Acyl-carrier protein + Malonyl-CoA <=> Malonyl-[acyl-carrier protein]. Malonyl-CoA + Acyl-carrier protein <=> CoA + Malonyl-[acyl-carrier protein] (R01626, EC 2.3.1.39). Catalysed by [acyl-carrier-protein] S-malonyltransferase: fabD (Sant_2479).
- Acetyl-CoA <=> Malonyl-CoA. ATP + Acetyl-CoA + HCO3- <=> ADP + Orthophosphate + Malonyl-CoA (R00742, EC 6.4.1.2). Catalysed by acetyl-CoA carboxylase, biotin carboxylase subunit: accC (Sant_0495), Sant_1547; acetyl-CoA carboxylase carboxyl transferase subunit alpha: accA (Sant_0912); acetyl-CoA carboxylase carboxyl transferase subunit beta: accD (Sant_1318); acetyl-CoA carboxylase biotin carboxyl carrier protein: accB (Sant_0496), Sant_1546, Sant_1548.
- Acetaldehyde <=> Acetate. Acetaldehyde + NAD+ + H2O <=> Acetate + NADH + H+ (R00710, EC 1.2.1.3). Catalysed by aldehyde dehydrogenase (NAD+): Sant_0684, Sant_P0356.
- Acetate <=> Acetyl-CoA. ATP + Acetate + CoA <=> AMP + Diphosphate + Acetyl-CoA (R00235, EC 6.2.1.1). Catalysed by acetyl-CoA synthetase: acs (Sant_3845).
- cis-beta-D-Glucosyl-2-hydroxycinnamate <=> cis-2-Hydroxycinnamate. cis-beta-D-Glucosyl-2-hydroxycinnamate + H2O <=> cis-2-Hydroxycinnamate + D-Glucose (R04998, EC 3.2.1.21). Catalysed by beta-glucosidase: Sant_2702; beta-glucosidase: Sant_2340.
- Acetaldehyde <=> Acetate. Acetaldehyde + NADP+ + H2O <=> Acetate + NADPH + H+ (R00711, EC 1.2.1.-). Catalysed by aldehyde dehydrogenase: Sant_0106.
- Malonyl-CoA <=> Dodecanoyl-[acyl-carrier protein]. Malonyl-CoA + Acetyl-CoA <=> Dodecanoyl-[acyl-carrier protein] (R11671). Catalysed by 3-oxoacyl-[acyl-carrier protein] reductase: Sant_0956, Sant_2336, fabG (Sant_2478), Sant_3083, Sant_P0173; enoyl-[acyl-carrier protein] reductase I: fabI (Sant_1884); [acyl-carrier-protein] S-malonyltransferase: fabD.
- L-Aspartate <=> Oxaloacetate. L-Aspartate + 2-Oxoglutarate <=> Oxaloacetate + L-Glutamate (R00355, EC 2.6.1.1). Catalysed by aspartate aminotransferase: Sant_1553, aatA, Sant_3093; aspartate aminotransferase: aspC.
- Oxaloacetate <=> Phosphoenolpyruvate. ATP + Oxaloacetate <=> ADP + Phosphoenolpyruvate + CO2 (R00341, EC 4.1.1.49). Catalysed by phosphoenolpyruvate carboxykinase (ATP): pckA (Sant_0372), Sant_P0177.
- Phosphoenolpyruvate + Glycerone <=> Pyruvate + Glycerone phosphate (R01012, EC 2.7.1.121). Catalysed by phosphoenolpyruvate---glycerone phosphotransferase subunit DhaK: Sant_0062, Sant_2238, Sant_2371.
- Pyruvate <=> Phosphoenolpyruvate. ATP + Pyruvate + H2O <=> AMP + Phosphoenolpyruvate + Orthophosphate (R00199, EC 2.7.9.2). Catalysed by pyruvate, water dikinase: ppsA (Sant_2063).
- Pyruvate <=> Phosphoenolpyruvate. ATP + Pyruvate <=> ADP + Phosphoenolpyruvate (R00200, EC 2.7.1.40). Catalysed by pyruvate kinase: pykA (Sant_1696), Sant_1956, pykF (Sant_2049).
- Pyruvate <=> Acetyl-CoA. Pyruvate + CoA + NAD+ <=> Acetyl-CoA + CO2 + NADH + H+ (R00209, EC 1.2.1.104). Catalysed by pyruvate dehydrogenase E1 component: aceE (Sant_3328); dihydrolipoyl dehydrogenase: lpdA; pyruvate dehydrogenase E2 component (dihydrolipoyllysine-residue acetyltransferase): aceF (Sant_3327).
- Pyruvate <=> Acetyl-CoA. 2 Reduced ferredoxin + Acetyl-CoA + CO2 + 2 H+ <=> 2 Oxidized ferredoxin + Pyruvate + CoA (R01196, EC 1.2.7.1). Catalysed by pyruvate-ferredoxin/flavodoxin oxidoreductase: Sant_1910.
- 4-Coumarate <=> 4-Hydroxystyrene. 4-Coumarate <=> 4-Hydroxystyrene + CO2 (R02952, EC 4.1.1.102). Catalysed by flavin prenyltransferase: ubiX1, ubiX2.
- L-Tyrosine <=> 3-(4-Hydroxyphenyl)pyruvate. L-Tyrosine + 2-Oxoglutarate <=> 3-(4-Hydroxyphenyl)pyruvate + L-Glutamate (R00734, EC 2.6.1.1, 2.6.1.57, 2.6.1.9). Catalysed by aspartate aminotransferase: Sant_1553, aatA, Sant_3093; aspartate aminotransferase: aspC; histidinol-phosphate aminotransferase: Sant_0040, hisC; aromatic-amino-acid transaminase: tyrB.
- Dimethylallyl diphosphate <=> tRNA containing 6-isopentenyladenosine. Dimethylallyl diphosphate + tRNA adenine <=> Diphosphate + tRNA containing 6-isopentenyladenosine (R01122, EC 2.5.1.75). Catalysed by tRNA dimethylallyltransferase: miaA (Sant_3511).
- Dimethylallyl diphosphate <=> 1-Hydroxy-2-methyl-2-butenyl 4-diphosphate. Dimethylallyl diphosphate + 2 Oxidized ferredoxin + H2O <=> 1-Hydroxy-2-methyl-2-butenyl 4-diphosphate + 2 Reduced ferredoxin + 2 H+ (R08210, EC 1.17.7.4). Catalysed by 4-hydroxy-3-methylbut-2-en-1-yl diphosphate reductase: ispH.
- Menaquinone <=> Menaquinol. Menaquinone + H+ + NADH <=> Menaquinol + NAD+ (R02964, EC 1.6.5.2). Catalysed by NAD(P)H dehydrogenase (quinone): Sant_2571; NAD(P)H dehydrogenase (quinone): Sant_0559.
- Phylloquinol <=> Phylloquinone. Phylloquinone + NADH + H+ <=> Phylloquinol + NAD+ (R03816, EC 1.6.5.2). Catalysed by NAD(P)H dehydrogenase (quinone): Sant_2571; NAD(P)H dehydrogenase (quinone): Sant_0559.
- Diacetyl <=> (S)-Acetoin. Diacetyl + NADH + H+ <=> (S)-Acetoin + NAD+ (R09078, EC 1.1.1.304). Catalysed by meso-butanediol dehydrogenase / (S,S)-butanediol dehydrogenase / diacetyl reductase: Sant_1623; meso-butanediol dehydrogenase / (S,S)-butanediol dehydrogenase / diacetyl reductase: Sant_3892.
- L-Valine <=> 3-Methyl-2-oxobutanoic acid. L-Valine + Pyruvate <=> 3-Methyl-2-oxobutanoic acid + L-Alanine (R01215, EC 2.6.1.66). Catalysed by valine--pyruvate aminotransferase: avtA (Sant_0092); alanine-synthesizing transaminase: alaA (Sant_1340).
- 2-Oxoglutarate <=> Succinyl-CoA. 2-Oxoglutarate + CoA + NAD+ <=> Succinyl-CoA + CO2 + NADH + H+ (R08549, EC 1.2.1.105). Catalysed by 2-oxoglutarate dehydrogenase E1 component: sucA (Sant_2771); dihydrolipoyl dehydrogenase: lpdA; 2-oxoglutarate dehydrogenase E2 component (dihydrolipoamide succinyltransferase): sucB (Sant_2770).
- L-Glutamate <=> 2-Oxoglutarate. 2 L-Glutamate + NADP+ <=> L-Glutamine + 2-Oxoglutarate + NADPH + H+ (R00114, EC 1.4.1.13). Catalysed by glutamate synthase (NADPH) large chain: gltB (Sant_3679); glutamate synthase (NADPH) small chain: gltD (Sant_3680).
- L-Glutamate <=> L-Glutamyl 5-phosphate. ATP + L-Glutamate <=> ADP + L-Glutamyl 5-phosphate (R00239, EC 2.7.2.11). Catalysed by glutamate 5-kinase: proB (Sant_3143).
- L-Glutamate <=> N-Acetyl-L-glutamate. Acetyl-CoA + L-Glutamate <=> CoA + N-Acetyl-L-glutamate (R00259, EC 2.3.1.1). Catalysed by amino-acid N-acetyltransferase: argA (Sant_0864).
- N-Acetyl-L-glutamate <=> N-Acetyl-L-glutamate 5-phosphate. ATP + N-Acetyl-L-glutamate <=> ADP + N-Acetyl-L-glutamate 5-phosphate (R02649, EC 2.7.2.8). Catalysed by acetylglutamate kinase: argB (Sant_3956).
- Uroporphyrinogen I <=> Coproporphyrinogen I. Uroporphyrinogen I <=> Coproporphyrinogen I + 4 CO2 (R04972, EC 4.1.1.37). Catalysed by uroporphyrinogen decarboxylase: hemE.
- Heme <=> Heme O. Heme + H2O + trans,trans-Farnesyl diphosphate <=> Heme O + Diphosphate (R07411, EC 2.5.1.141). Catalysed by heme o synthase: cyoE (Sant_3009).
- 3-Phospho-D-glycerate <=> 3-Phospho-D-glyceroyl phosphate. ATP + 3-Phospho-D-glycerate <=> ADP + 3-Phospho-D-glyceroyl phosphate (R01512, EC 2.7.2.3). Catalysed by phosphoglycerate kinase: pgk (Sant_0764).
- 3-Phospho-D-glycerate <=> 3-Phosphonooxypyruvate. 3-Phospho-D-glycerate + NAD+ <=> 3-Phosphonooxypyruvate + NADH + H+ (R01513, EC 1.1.1.95). Catalysed by D-3-phosphoglycerate dehydrogenase / 2-oxoglutarate reductase: serA (Sant_0771), Sant_1753.
- L-Serine <=> Pyruvate. L-Serine <=> Pyruvate + Ammonia (R00220, EC 4.3.1.17, 4.3.1.19). Catalysed by L-serine dehydratase: sdaA (Sant_1786); threonine dehydratase: ilvA (Sant_0281), Sant_3834.
- L-Serine <=> O-Phospho-L-serine. O-Phospho-L-serine + H2O <=> L-Serine + Orthophosphate (R00582, EC 3.1.3.3). Catalysed by phosphoserine phosphatase: serB (Sant_3422).
- O-Phospho-L-serine <=> 3-Phosphonooxypyruvate. O-Phospho-L-serine + 2-Oxoglutarate <=> 3-Phosphonooxypyruvate + L-Glutamate (R04173, EC 2.6.1.52). Catalysed by phosphoserine aminotransferase: serC (Sant_2634).
- L-Cystathionine <=> L-Homocysteine. L-Cystathionine + H2O <=> L-Homocysteine + Ammonia + Pyruvate (R01286, EC 4.4.1.13). Catalysed by cysteine-S-conjugate beta-lyase: metC (Sant_3592); cysteine-S-conjugate beta-lyase: Sant_1675.
- L-Homocysteine <=> L-Methionine. 5-Methyltetrahydrofolate + L-Homocysteine <=> Tetrahydrofolate + L-Methionine (R00946, EC 2.1.1.13). Catalysed by 5-methyltetrahydrofolate--homocysteine methyltransferase: metH (Sant_3897).
- 2-(2'-Methylthio)ethylmalic acid <=> 3-(2'-Methylthio)ethylmalic acid (R08620, EC 4.2.1.170). Catalysed by 3-isopropylmalate/(R)-2-methylmalate dehydratase large subunit: leuC.
- 2-Oxo-5-methylthiopentanoic acid <=> Homomethionine. 2-Oxo-5-methylthiopentanoic acid + L-Amino acid <=> Homomethionine + 2-Oxo acid (R08622, EC 2.6.1.-). Catalysed by branched-chain amino acid aminotransferase: ilvE.
- L-Homocysteine <=> L-Methionine. 5-Methyltetrahydropteroyltri-L-glutamate + L-Homocysteine <=> Tetrahydropteroyltri-L-glutamate + L-Methionine (R04405, EC 2.1.1.14). Catalysed by 5-methyltetrahydropteroyltriglutamate--homocysteine methyltransferase: metE (Sant_0244), Sant_0970.
- D-Glycerate <=> 2-Phospho-D-glycerate. D-Glycerate + ATP <=> 2-Phospho-D-glycerate + ADP (R08572, EC 2.7.1.165). Catalysed by glycerate 2-kinase: Sant_1955, garK (Sant_3267).
- 2-Phospho-D-glycerate <=> Phosphoenolpyruvate. 2-Phospho-D-glycerate <=> Phosphoenolpyruvate + H2O (R00658, EC 4.2.1.11). Catalysed by enolase 1/2/3: eno (Sant_3261), Sant_P0239.
- 2-Phospho-D-glycerate <=> 3-Phospho-D-glycerate (R01518, EC 5.4.2.11). Catalysed by 2,3-bisphosphoglycerate-dependent phosphoglycerate mutase: Sant_2712, gpmA (Sant_2749); 2,3-bisphosphoglycerate-dependent phosphoglycerate mutase: gpmB (Sant_3415).
- Ammonia <=> L-Glutamine. L-Glutamine + H2O <=> L-Glutamate + Ammonia (R00256, EC 6.3.5.5). Catalysed by carbamoyl-phosphate synthase large subunit: carB; carbamoyl-phosphate synthase small subunit: carA.
- L-Proline <=> (S)-1-Pyrroline-5-carboxylate. L-Proline + NAD+ <=> (S)-1-Pyrroline-5-carboxylate + NADH + H+ (R01248, EC 1.5.1.2). Catalysed by pyrroline-5-carboxylate reductase: proC (Sant_0742).
- L-Proline <=> (S)-1-Pyrroline-5-carboxylate. L-Proline + NADP+ <=> (S)-1-Pyrroline-5-carboxylate + NADPH + H+ (R01251, EC 1.5.1.2). Catalysed by pyrroline-5-carboxylate reductase: proC.
- L-Proline <=> (S)-1-Pyrroline-5-carboxylate. L-Proline + Quinone <=> (S)-1-Pyrroline-5-carboxylate + Hydroquinone (R01253, EC 1.5.5.2). Catalysed by RHH-type transcriptional regulator, proline utilization regulon repressor / proline dehydrogenase / delta 1-pyrroline-5-carboxylate dehydrogenase: putA (Sant_1659).
- ATP + Glycerol <=> ADP + sn-Glycerol 3-phosphate (R00847, EC 2.7.1.30). Catalysed by glycerol kinase: glpK (Sant_3975), Sant_P0104.
- Links Glycerol and Glycerone. Glycerol + NAD+ <=> Glycerone + NADH + H+ (R01034, EC 1.1.1.6). Catalysed by glycerol dehydrogenase: gldA (Sant_0520).
- ATP + Glycerone <=> ADP + Glycerone phosphate (R01011, EC 2.7.1.29). Catalysed by glycerone kinase: Sant_0988.
- Links D-Glyceraldehyde and D-Glycerate. D-Glyceraldehyde + NAD+ + H2O <=> D-Glycerate + NADH + H+ (R01752, EC 1.2.1.3). Catalysed by aldehyde dehydrogenase (NAD+): Sant_0684, Sant_P0356.
- Phosphatidate <=> CDP-diacylglycerol. CDP-diacylglycerol + H2O <=> CMP + Phosphatidate (R01797, EC 3.6.1.26). Catalysed by CDP-diacylglycerol pyrophosphatase: cdh (Sant_0186).
- CDP-diacylglycerol <=> Phosphatidylserine. CDP-diacylglycerol + L-Serine <=> CMP + Phosphatidylserine (R01800, EC 2.7.8.8). Catalysed by CDP-diacylglycerol---serine O-phosphatidyltransferase: pssA (Sant_0935).
- Phosphatidylserine <=> Phosphatidylethanolamine. Phosphatidylserine <=> Phosphatidylethanolamine + CO2 (R02055, EC 4.1.1.65). Catalysed by phosphatidylserine decarboxylase: psd (Sant_3541).
- Phosphatidate <=> CDP-diacylglycerol. CTP + Phosphatidate <=> Diphosphate + CDP-diacylglycerol (R01799, EC 2.7.7.41). Catalysed by phosphatidate cytidylyltransferase: cdsA (Sant_0902).
- Phosphatidate <=> 1-Acyl-sn-glycerol 3-phosphate. Phosphatidate + CoA <=> 1-Acyl-sn-glycerol 3-phosphate + Acyl-CoA (R02241, EC 2.3.1.51). Catalysed by 1-acyl-sn-glycerol-3-phosphate acyltransferase: plsC (Sant_3596).
